Pathway: Arginine biosynthesis - Azoarcus olearius DQS-4
KEGG pathway aoa00220
Organism: Azoarcus olearius DQS-4 (Prokaryotes > Bacteria > Betaproteobacteria > Azoarcus)
Projected from a reference pathway through KEGG orthologs, so not all of it need apply to this organism.
Class: Metabolism > Amino acid metabolism

Ornithine biosynthesis, glutamate => ornithine (module M00028, complete in this genome):
1) L-Glutamate => N-Acetyl-L-glutamate. Acetyl-CoA + L-Glutamate <=> CoA + N-Acetyl-L-glutamate (R00259, EC 2.3.1.1). Catalysed by amino-acid N-acetyltransferase: dqs_3856; glutamate N-acetyltransferase / amino-acid N-acetyltransferase: dqs_0966; amino-acid N-acetyltransferase: dqs_2969.
2) N-Acetyl-L-glutamate => N-Acetyl-L-glutamate 5-phosphate. ATP + N-Acetyl-L-glutamate <=> ADP + N-Acetyl-L-glutamate 5-phosphate (R02649, EC 2.7.2.8). Catalysed by acetylglutamate kinase: dqs_3381.
3) N-Acetyl-L-glutamate 5-phosphate => N-Acetyl-L-glutamate 5-semialdehyde. N-Acetyl-L-glutamate 5-semialdehyde + Orthophosphate + NADP+ <=> N-Acetyl-L-glutamate 5-phosphate + NADPH + H+ (R03443, EC 1.2.1.38). Catalysed by N-acetyl-gamma-glutamyl-phosphate reductase: dqs_4060.
4) N-Acetyl-L-glutamate 5-semialdehyde => N-Acetylornithine. N-Acetylornithine + 2-Oxoglutarate <=> N-Acetyl-L-glutamate 5-semialdehyde + L-Glutamate (R02283, EC 2.6.1.11). Catalysed by acetylornithine/N-succinyldiaminopimelate aminotransferase: dqs_2321, dqs_1310.
5) N-Acetylornithine <=> L-Ornithine. N-Acetylornithine + L-Glutamate <=> L-Ornithine + N-Acetyl-L-glutamate (R02282, EC 2.3.1.35). Catalysed by glutamate N-acetyltransferase / amino-acid N-acetyltransferase: dqs_0966.

Arginine biosynthesis, ornithine => arginine (module M00844, complete in this genome):
1) Carbamoyl phosphate + L-Ornithine => L-Citrulline. Carbamoyl phosphate + L-Ornithine <=> Orthophosphate + L-Citrulline (R01398, EC 2.1.3.3). Catalysed by ornithine carbamoyltransferase: dqs_2320.
2) L-Citrulline + L-Aspartate => N-(L-Arginino)succinate. ATP + L-Citrulline + L-Aspartate <=> AMP + Diphosphate + N-(L-Arginino)succinate (R01954, EC 6.3.4.5). Catalysed by argininosuccinate synthase: dqs_2319.
3) N-(L-Arginino)succinate => L-Arginine + Fumarate. N-(L-Arginino)succinate <=> Fumarate + L-Arginine (R01086, EC 4.3.2.1). Catalysed by argininosuccinate lyase: dqs_1090.

Ornithine-ammonia cycle (module M00978, partly present):
1) Ammonia => L-Glutamine. ATP + L-Glutamate + Ammonia <=> ADP + Orthophosphate + L-Glutamine (R00253, EC 6.3.1.2). Catalysed by glutamine synthetase: dqs_3146.
2) L-Glutamine => Carbamoyl phosphate. 2 ATP + L-Glutamine + HCO3- + H2O <=> 2 ADP + Orthophosphate + L-Glutamate + Carbamoyl phosphate (R00575, EC 6.3.5.5). Catalysed by carbamoyl-phosphate synthase large subunit: dqs_1505; carbamoyl-phosphate synthase small subunit: dqs_1504.
3) Carbamoyl phosphate => L-Citrulline. Reaction R01398 (dqs_2320), as in step 1 of module M00844.
4) L-Citrulline => N-(L-Arginino)succinate. Reaction R01954 (dqs_2319), as in step 2 of module M00844.
5) N-(L-Arginino)succinate => L-Arginine. Reaction R01086 (dqs_1090), as in step 3 of module M00844.
6) L-Arginine => CO2 + Ammonia. Reaction R13308. No gene is listed for this step.

Further reactions:
* L-Glutamine => Ammonia. L-Glutamine + H2O <=> L-Glutamate + Ammonia (R00256, EC 3.5.1.38, 6.3.5.5). Catalysed by carbamoyl-phosphate synthase large subunit: dqs_1505; carbamoyl-phosphate synthase small subunit: dqs_1504; glutamin-(asparagin-)ase: dqs_0449.
* Urea => Ammonia + HCO3-. Urea + 2 H2O <=> HCO3- + 2 Ammonia (R13420, EC 3.5.1.5). Catalysed by urease subunit alpha: dqs_3647; urease subunit beta: dqs_3648; urease subunit gamma: dqs_3650.
* 2-Oxoglutarate => L-Glutamate. L-Alanine + 2-Oxoglutarate <=> Pyruvate + L-Glutamate (R00258, EC 2.6.1.2). Catalysed by alanine-synthesizing transaminase: dqs_2211.

Modules complete in this genome:
* Ornithine biosynthesis, glutamate => ornithine (M00028)
* Arginine biosynthesis, ornithine => arginine (M00844)
